Pathway: Metabolic pathways - Candidatus Viadribacter manganicus (part 4 of 7)
KEGG pathway cbot01100
Organism: Candidatus Viadribacter manganicus (Prokaryotes > Bacteria > Alphaproteobacteria > Viadribacter)
The steps and any description are KEGG's general ones. This genome's genes are matched to them by orthology.

PreQ1 biosynthesis, GTP => 7-Aminomethyl-7-deazaguanine (module M00988, partly present)
(3) 2,5-Diaminopyrimidine nucleoside triphosphate <=> 2,5-Diamino-6-(5'-triphosphoryl-3',4'-trihydroxy-2'-oxopentyl)-amino-4-oxopyrimidine. Reaction R05048 (ATE48_04530, ATE48_19120), as in step 3 of module M00126.
(4) 2,5-Diamino-6-(5'-triphosphoryl-3',4'-trihydroxy-2'-oxopentyl)-amino-4-oxopyrimidine <=> 7,8-Dihydroneopterin 3'-triphosphate. Reaction R04639 (ATE48_04530, ATE48_19120), as in step 4 of module M00126.
(5) 7,8-Dihydroneopterin 3'-triphosphate <=> 6-Carboxy-5,6,7,8-tetrahydropterin. Reaction R09959. No gene is listed for this step.
(6) 6-Carboxy-5,6,7,8-tetrahydropterin <=> 7-Carboxy-7-carbaguanine. 6-Carboxy-5,6,7,8-tetrahydropterin <=> 7-Carboxy-7-carbaguanine + Ammonia (R10002, EC 4.3.99.3). Catalysed by 7-carboxy-7-deazaguanine synthase: ATE48_15065.
(7) 7-Carboxy-7-carbaguanine <=> 7-Cyano-7-carbaguanine. 2 ATP + Ammonia + 7-Carboxy-7-carbaguanine <=> 2 AMP + 2 Diphosphate + 7-Cyano-7-carbaguanine (R09978, EC 6.3.4.20). Catalysed by 7-cyano-7-deazaguanine synthase: ATE48_06540.
(8) 7-Cyano-7-carbaguanine <=> 7-Aminomethyl-7-carbaguanine. 7-Aminomethyl-7-carbaguanine + 2 NADP+ <=> 7-Cyano-7-carbaguanine + 2 NADPH + 2 H+ (R07605, EC 1.7.1.13). Catalysed by 7-cyano-7-deazaguanine reductase: ATE48_17065.

Shikimate pathway, phosphoenolpyruvate + erythrose-4P => chorismate (module M00022, partly present)
(1) Phosphoenolpyruvate + D-Erythrose 4-phosphate <=> 2-Dehydro-3-deoxy-D-arabino-heptonate 7-phosphate. Phosphoenolpyruvate + D-Erythrose 4-phosphate + H2O <=> 2-Dehydro-3-deoxy-D-arabino-heptonate 7-phosphate + Orthophosphate (R01826, EC 2.5.1.54). Catalysed by 3-deoxy-7-phosphoheptulonate synthase: ATE48_19110.
(2) 2-Dehydro-3-deoxy-D-arabino-heptonate 7-phosphate <=> 3-Dehydroquinate. 2-Dehydro-3-deoxy-D-arabino-heptonate 7-phosphate <=> 3-Dehydroquinate + Orthophosphate (R03083, EC 4.2.3.4). Catalysed by 3-dehydroquinate synthase: ATE48_06075.
(3) 3-Dehydroquinate <=> 3-Dehydroshikimate. 3-Dehydroquinate <=> 3-Dehydroshikimate + H2O (R03084, EC 4.2.1.10). Catalysed by 3-dehydroquinate dehydratase II: ATE48_18335.
(4) 3-Dehydroshikimate <=> Shikimate. Reaction R02413. No gene is listed for this step.
(5) Shikimate <=> Shikimate 3-phosphate. ATP + Shikimate <=> ADP + Shikimate 3-phosphate (R02412, EC 2.7.1.71). Catalysed by shikimate kinase: ATE48_06080.
(6) Shikimate 3-phosphate <=> 5-O-(1-Carboxyvinyl)-3-phosphoshikimate. Phosphoenolpyruvate + Shikimate 3-phosphate <=> Orthophosphate + 5-O-(1-Carboxyvinyl)-3-phosphoshikimate (R03460, EC 2.5.1.19). Catalysed by 3-phosphoshikimate 1-carboxyvinyltransferase: ATE48_12460.
(7) 5-O-(1-Carboxyvinyl)-3-phosphoshikimate <=> Chorismate. 5-O-(1-Carboxyvinyl)-3-phosphoshikimate <=> Chorismate + Orthophosphate (R01714, EC 4.2.3.5). Catalysed by chorismate synthase: ATE48_16620.

Histidine biosynthesis, PRPP => histidine (module M00026, partly present)
(1) 5-Phospho-alpha-D-ribose 1-diphosphate <=> 1-(5-Phospho-D-ribosyl)-ATP. 1-(5-Phospho-D-ribosyl)-ATP + Diphosphate <=> ATP + 5-Phospho-alpha-D-ribose 1-diphosphate (R01071, EC 2.4.2.17). Catalysed by ATP phosphoribosyltransferase: ATE48_10675.
(2) 1-(5-Phospho-D-ribosyl)-ATP <=> Phosphoribosyl-AMP. 1-(5-Phospho-D-ribosyl)-ATP + H2O <=> Phosphoribosyl-AMP + Diphosphate (R04035, EC 3.6.1.31). Catalysed by phosphoribosyl-AMP cyclohydrolase / phosphoribosyl-ATP pyrophosphohydrolase: ATE48_10700.
(3) Phosphoribosyl-AMP <=> 5-(5-Phospho-D-ribosylaminoformimino)-1-(5-phosphoribosyl)-imidazole-4-carboxamide. Phosphoribosyl-AMP + H2O <=> 5-(5-Phospho-D-ribosylaminoformimino)-1-(5-phosphoribosyl)-imidazole-4-carboxamide (R04037, EC 3.5.4.19). Catalysed by phosphoribosyl-AMP cyclohydrolase / phosphoribosyl-ATP pyrophosphohydrolase: ATE48_10700.
(4) 5-(5-Phospho-D-ribosylaminoformimino)-1-(5-phosphoribosyl)-imidazole-4-carboxamide <=> N-(5'-Phospho-D-1'-ribulosylformimino)-5-amino-1-(5''-phospho-D-ribosyl)-4-imidazolecarboxamide (R04640, EC 5.3.1.16). Catalysed by phosphoribosylformimino-5-aminoimidazole carboxamide ribotide isomerase: ATE48_10690.
(5) N-(5'-Phospho-D-1'-ribulosylformimino)-5-amino-1-(5''-phospho-D-ribosyl)-4-imidazolecarboxamide <=> D-erythro-1-(Imidazol-4-yl)glycerol 3-phosphate. N-(5'-Phospho-D-1'-ribulosylformimino)-5-amino-1-(5''-phospho-D-ribosyl)-4-imidazolecarboxamide + L-Glutamine <=> D-erythro-1-(Imidazol-4-yl)glycerol 3-phosphate + 1-(5'-Phosphoribosyl)-5-amino-4-imidazolecarboxamide + L-Glutamate (R04558, EC 4.3.2.10). Catalysed by imidazole glycerol-phosphate synthase subunit HisF: ATE48_10695; imidazole glycerol-phosphate synthase subunit HisH: hisH (ATE48_10685).
(6) D-erythro-1-(Imidazol-4-yl)glycerol 3-phosphate <=> 3-(Imidazol-4-yl)-2-oxopropyl phosphate. Reaction R03457. No gene is listed for this step.
(7) 3-(Imidazol-4-yl)-2-oxopropyl phosphate <=> L-Histidinol phosphate. L-Histidinol phosphate + 2-Oxoglutarate <=> 3-(Imidazol-4-yl)-2-oxopropyl phosphate + L-Glutamate (R03243, EC 2.6.1.9). Catalysed by histidinol-phosphate aminotransferase: ATE48_10705.
(8) L-Histidinol phosphate <=> L-Histidinol. Reaction R03013. No gene is listed for this step.
(9) L-Histidinol <=> L-Histidinal. Reaction R03012. No gene is listed for this step.
(10) L-Histidinal <=> L-Histidine. Reaction R01163. No gene is listed for this step.

De novo pyrimidine biosynthesis, glutamine (+ PRPP) => UMP (module M00051, partly present)
(1) L-Glutamine <=> Carbamoyl phosphate. 2 ATP + L-Glutamine + HCO3- + H2O <=> 2 ADP + Orthophosphate + L-Glutamate + Carbamoyl phosphate (R00575, EC 6.3.5.5). Catalysed by carbamoyl-phosphate synthase large subunit: ATE48_14370; carbamoyl-phosphate synthase small subunit: ATE48_14515.
(2) Carbamoyl phosphate <=> N-Carbamoyl-L-aspartate. Carbamoyl phosphate + L-Aspartate <=> Orthophosphate + N-Carbamoyl-L-aspartate (R01397, EC 2.1.3.2). Catalysed by aspartate carbamoyltransferase catalytic subunit: pyrB (ATE48_17880).
(3) N-Carbamoyl-L-aspartate <=> (S)-Dihydroorotate. (S)-Dihydroorotate + H2O <=> N-Carbamoyl-L-aspartate (R01993, EC 3.5.2.3). Catalysed by dihydroorotase: ATE48_16540, ATE48_17875.
(4) (S)-Dihydroorotate <=> Orotate. (S)-Dihydroorotate + Quinone <=> Orotate + Hydroquinone (R01868, EC 1.3.5.2). Catalysed by dihydroorotate dehydrogenase: ATE48_05445.
(5) Orotate + 5-Phospho-alpha-D-ribose 1-diphosphate <=> Orotidine 5'-phosphate. Orotidine 5'-phosphate + Diphosphate <=> Orotate + 5-Phospho-alpha-D-ribose 1-diphosphate (R01870, EC 2.4.2.10). Catalysed by orotate phosphoribosyltransferase: ATE48_01265.
(6) Orotidine 5'-phosphate <=> UMP. Orotidine 5'-phosphate <=> UMP + CO2 (R00965, EC 4.1.1.23). Catalysed by orotidine-5'-phosphate decarboxylase: ATE48_09545.

Ubiquinone biosynthesis, prokaryotes, chorismate (+ polyprenyl-PP) => ubiquinol (module M00117, partly present)
(1) Chorismate <=> 4-Hydroxybenzoate. Reaction R01302. No gene is listed for this step.
(2) 4-Hydroxybenzoate + all-trans-Polyprenyl diphosphate <=> 4-Hydroxy-3-polyprenylbenzoate. all-trans-Polyprenyl diphosphate + 4-Hydroxybenzoate <=> 4-Hydroxy-3-polyprenylbenzoate + Diphosphate (R05000, EC 2.5.1.39). Catalysed by 4-hydroxybenzoate polyprenyltransferase: ATE48_03570.
(3) 4-Hydroxy-3-polyprenylbenzoate <=> 2-Polyprenylphenol. Reaction R04985. No gene is listed for this step.
(4) 2-Polyprenylphenol <=> 2-Polyprenyl-6-hydroxyphenol. Reaction R08768. No gene is listed for this step.
(5) 2-Polyprenyl-6-hydroxyphenol <=> 2-Polyprenyl-6-methoxyphenol. 2-Polyprenyl-6-hydroxyphenol + S-Adenosyl-L-methionine <=> 2-Polyprenyl-6-methoxyphenol + S-Adenosyl-L-homocysteine (R08769, EC 2.1.1.222). Catalysed by 2-polyprenyl-6-hydroxyphenyl methylase / 3-demethylubiquinone-9 3-methyltransferase: ATE48_19185.
(6) 2-Polyprenyl-6-methoxyphenol <=> 2-Methoxy-6-all-trans-polyprenyl-1,4-benzoquinol. 2-Polyprenyl-6-methoxyphenol + Oxygen <=> 2-Methoxy-6-all-trans-polyprenyl-1,4-benzoquinol + H2O (R12658, EC 1.14.13.-). Catalysed by 2-octaprenyl-6-methoxyphenol hydroxylase: ATE48_10580.
(7) 2-Methoxy-6-all-trans-polyprenyl-1,4-benzoquinol <=> 5-Methoxy-2-methyl-3-(all-trans-polyprenyl)benzene-1,4-diol. S-Adenosyl-L-methionine + 2-Methoxy-6-all-trans-polyprenyl-1,4-benzoquinol <=> S-Adenosyl-L-homocysteine + 5-Methoxy-2-methyl-3-(all-trans-polyprenyl)benzene-1,4-diol (R09737, EC 2.1.1.201). Catalysed by demethylmenaquinone methyltransferase / 2-methoxy-6-polyprenyl-1,4-benzoquinol methylase: ATE48_11005, ATE48_11370.
(8) 5-Methoxy-2-methyl-3-(all-trans-polyprenyl)benzene-1,4-diol <=> 3-Demethylubiquinol. 5-Methoxy-2-methyl-3-(all-trans-polyprenyl)benzene-1,4-diol + Reduced acceptor + Oxygen <=> 3-Demethylubiquinol + Acceptor + H2O (R12067, EC 1.14.99.60). Catalysed by 3-demethoxyubiquinol 3-hydroxylase: ATE48_11545, ATE48_19145.
(9) 3-Demethylubiquinol <=> Ubiquinol. S-Adenosyl-L-methionine + 3-Demethylubiquinol <=> S-Adenosyl-L-homocysteine + Ubiquinol (R12657, EC 2.1.1.64). Catalysed by 2-polyprenyl-6-hydroxyphenyl methylase / 3-demethylubiquinone-9 3-methyltransferase: ATE48_19185.

Thiamine biosynthesis, prokaryotes, AIR (+ DXP/glycine) => TMP/TPP (module M00895, partly present)
(1) Sulfur-carrier protein <=> Adenylyl-[sulfur-carrier protein]. Reaction R07459. No gene is listed for this step.
(2) Adenylyl-[sulfur-carrier protein] <=> Thiocarboxy-[sulfur-carrier protein]. Reaction R07461. No gene is listed for this step.
(3) New starting compound: Glycine <=> Iminoglycine. Glycine + Oxygen <=> Iminoglycine + Hydrogen peroxide (R07463, EC 1.4.3.19). Catalysed by glycine oxidase: ATE48_18545.
(4) 1-Deoxy-D-xylulose 5-phosphate + Iminoglycine + Thiocarboxy-[sulfur-carrier protein] <=> 2-[(2R,5Z)-2-Carboxy-4-methylthiazol-5(2H)-ylidene]ethyl phosphate. 1-Deoxy-D-xylulose 5-phosphate + Iminoglycine + Thiocarboxy-[sulfur-carrier protein] <=> 2-[(2R,5Z)-2-Carboxy-4-methylthiazol-5(2H)-ylidene]ethyl phosphate + Sulfur-carrier protein + 2 H2O (R10247, EC 2.8.1.10). Catalysed by thiazole synthase: ATE48_18350.
(5) 2-[(2R,5Z)-2-Carboxy-4-methylthiazol-5(2H)-ylidene]ethyl phosphate <=> 2-(2-Carboxy-4-methylthiazol-5-yl)ethyl phosphate. Reaction R09977. No gene is listed for this step.
(6) New starting compound: Aminoimidazole ribotide <=> 4-Amino-2-methyl-5-(phosphooxymethyl)pyrimidine. Aminoimidazole ribotide + S-Adenosyl-L-methionine <=> 4-Amino-2-methyl-5-(phosphooxymethyl)pyrimidine + 5'-Deoxyadenosine + L-Methionine + Formate + CO (R03472, EC 4.1.99.17). Catalysed by phosphomethylpyrimidine synthase: ATE48_11430.
(7) 4-Amino-2-methyl-5-(phosphooxymethyl)pyrimidine <=> 4-Amino-5-hydroxymethyl-2-methylpyrimidine diphosphate. ATP + 4-Amino-2-methyl-5-(phosphooxymethyl)pyrimidine <=> ADP + 4-Amino-5-hydroxymethyl-2-methylpyrimidine diphosphate (R04509, EC 2.7.4.7). Catalysed by hydroxymethylpyrimidine/phosphomethylpyrimidine kinase: ATE48_04625.
(8) 4-Amino-5-hydroxymethyl-2-methylpyrimidine diphosphate + 2-(2-Carboxy-4-methylthiazol-5-yl)ethyl phosphate <=> Thiamin monophosphate. 4-Amino-5-hydroxymethyl-2-methylpyrimidine diphosphate + 2-(2-Carboxy-4-methylthiazol-5-yl)ethyl phosphate <=> Thiamin monophosphate + Diphosphate + CO2 (R10712, EC 2.5.1.3). Catalysed by thiamine-phosphate pyrophosphorylase: ATE48_06370, ATE48_10505.
(9) Thiamin monophosphate <=> Thiamin diphosphate. ATP + Thiamin monophosphate <=> ADP + Thiamin diphosphate (R00617, EC 2.7.4.16). Catalysed by thiamine-monophosphate kinase: ATE48_01120.

Pyridoxal phosphate biosynthesis, erythrose-4P => pyridoxal-P (module M00124, partly present)
(1) D-Erythrose 4-phosphate <=> 4-Phospho-D-erythronate. Reaction R01825. No gene is listed for this step.
(2) 4-Phospho-D-erythronate <=> 2-Oxo-3-hydroxy-4-phosphobutanoate. Reaction R04210. No gene is listed for this step.
(3) 2-Oxo-3-hydroxy-4-phosphobutanoate <=> O-Phospho-4-hydroxy-L-threonine. O-Phospho-4-hydroxy-L-threonine + 2-Oxoglutarate <=> 2-Oxo-3-hydroxy-4-phosphobutanoate + L-Glutamate (R05085, EC 2.6.1.52). Catalysed by phosphoserine aminotransferase: ATE48_04615.
(4) O-Phospho-4-hydroxy-L-threonine <=> 2-Amino-3-oxo-4-phosphonooxybutyrate. O-Phospho-4-hydroxy-L-threonine + NAD+ <=> 2-Amino-3-oxo-4-phosphonooxybutyrate + NADH + H+ (R05681, EC 1.1.1.262). Catalysed by 4-hydroxythreonine-4-phosphate dehydrogenase: ATE48_01955.
(5) 2-Amino-3-oxo-4-phosphonooxybutyrate <=> 3-Amino-2-oxopropyl phosphate. 2-Amino-3-oxo-4-phosphonooxybutyrate <=> 3-Amino-2-oxopropyl phosphate + CO2 (R07406, EC 1.1.1.262). Catalysed by 4-hydroxythreonine-4-phosphate dehydrogenase: ATE48_01955.
(6) 3-Amino-2-oxopropyl phosphate <=> Pyridoxine phosphate. 3-Amino-2-oxopropyl phosphate + 1-Deoxy-D-xylulose 5-phosphate <=> Pyridoxine phosphate + Orthophosphate + 2 H2O (R05838, EC 2.6.99.2). Catalysed by pyridoxine 5-phosphate synthase: ATE48_01260.
(7) Pyridoxine phosphate <=> Pyridoxal phosphate. Pyridoxine phosphate + Oxygen <=> Hydrogen peroxide + Pyridoxal phosphate (R00278, EC 1.4.3.5). Catalysed by pyridoxamine 5'-phosphate oxidase: ATE48_16630.

Trans-cinnamate degradation, trans-cinnamate => acetyl-CoA (module M00545, partly present)
(1) trans-Cinnamate <=> cis-3-(3-Carboxyethenyl)-3,5-cyclohexadiene-1,2-diol. trans-Cinnamate + Oxygen + NADH + H+ <=> cis-3-(3-Carboxyethenyl)-3,5-cyclohexadiene-1,2-diol + NAD+ (R06783, EC 1.14.12.19). Catalysed by 3-phenylpropionate/trans-cinnamate dioxygenase ferredoxin reductase component: ATE48_12345.
(2) cis-3-(3-Carboxyethenyl)-3,5-cyclohexadiene-1,2-diol <=> trans-2,3-Dihydroxycinnamate. Reaction R06785. No gene is listed for this step.
(3) From the substrate of step 1: trans-Cinnamate <=> trans-3-Hydroxycinnamate. Reaction R06781. No gene is listed for this step.
(4) trans-3-Hydroxycinnamate <=> trans-2,3-Dihydroxycinnamate. Reaction R06787. No gene is listed for this step.
(5) trans-2,3-Dihydroxycinnamate <=> 2-Hydroxy-6-ketononatrienedioate. Reaction R06788. No gene is listed for this step.
(6) 2-Hydroxy-6-ketononatrienedioate <=> 2-Hydroxy-2,4-pentadienoate. 2-Hydroxy-6-ketononatrienedioate + H2O <=> 2-Hydroxy-2,4-pentadienoate + Fumarate (R06789, EC 3.7.1.14). Catalysed by 2-hydroxy-6-oxonona-2,4-dienedioate hydrolase: ATE48_17550.
(7) 2-Hydroxy-2,4-pentadienoate <=> 4-Hydroxy-2-oxopentanoate. 2-Hydroxy-2,4-pentadienoate + H2O <=> 4-Hydroxy-2-oxopentanoate (R02601, EC 4.2.1.80). Catalysed by 2-keto-4-pentenoate hydratase: ATE48_09320, ATE48_17630.
(8) 4-Hydroxy-2-oxopentanoate <=> Acetaldehyde. Acetaldehyde + Pyruvate <=> 4-Hydroxy-2-oxopentanoate (R00750, EC 4.1.3.39). Catalysed by 4-hydroxy 2-oxovalerate aldolase: ATE48_17640.
(9) Acetaldehyde <=> Acetyl-CoA. Acetaldehyde + CoA + NAD+ <=> Acetyl-CoA + NADH + H+ (R00228, EC 1.2.1.10). Catalysed by acetaldehyde dehydrogenase: ATE48_17635.

Pyrimidine deoxyribonucleotide biosynthesis, UDP => dTTP (module M00938, partly present)
(1) UDP <=> dUDP. Reaction R02018 (ATE48_01770, ATE48_04310, ATE48_08745, ATE48_15270), as in step 7 of module M00053.
(2) dUDP <=> dUTP. Reaction R02331 (ndk), as in step 8 of module M00053.
(3) dUTP <=> dUMP. dUTP + H2O <=> dUMP + Diphosphate (R02100, EC 3.6.1.23). Catalysed by dUTP diphosphatase: ATE48_10980.
(4) dUMP <=> dTMP. dUMP + 5,10-Methylenetetrahydrofolate <=> Dihydrofolate + dTMP (R02101, EC 2.1.1.45). Catalysed by thymidylate synthase: ATE48_15655.
(5) dTMP <=> dTDP. Reaction R02094. No gene is listed for this step.
(6) dTDP <=> dTTP. ATP + dTDP <=> ADP + dTTP (R02093, EC 2.7.4.6). Catalysed by nucleoside-diphosphate kinase: ndk.

NAD biosynthesis, tryptophan => quinolinate => NAD (module M00912, partly present)
(1) L-Tryptophan <=> L-Formylkynurenine. L-Tryptophan + Oxygen <=> L-Formylkynurenine (R00678, EC 1.13.11.11). Catalysed by tryptophan 2,3-dioxygenase: ATE48_16880.
(2) L-Formylkynurenine <=> L-Kynurenine. L-Formylkynurenine + H2O <=> Formate + L-Kynurenine (R01959, EC 3.5.1.9). Catalysed by arylformamidase: ATE48_08970.
(3) L-Kynurenine <=> 3-Hydroxy-L-kynurenine. Reaction R01960. No gene is listed for this step.
(4) 3-Hydroxy-L-kynurenine <=> 3-Hydroxyanthranilate. Reaction R02668. No gene is listed for this step.
(5) 3-Hydroxyanthranilate <=> 2-Amino-3-carboxymuconate semialdehyde. Reaction R02665. No gene is listed for this step.
(6) 2-Amino-3-carboxymuconate semialdehyde <=> Quinolinate. Quinolinate + H2O <=> 2-Amino-3-carboxymuconate semialdehyde (R04293). Non-enzymatic.
(7) Quinolinate <=> Nicotinate D-ribonucleotide. Reaction R03348 (ATE48_16445), as in step 3 of module M00115.
(8) Nicotinate D-ribonucleotide <=> Deamino-NAD+. Reaction R03005 (ATE48_09745), as in step 4 of module M00115.
(9) Deamino-NAD+ <=> NAD+. Reaction R00257 (nadE), as in step 5 of module M00115.

Tyrosine degradation, tyrosine => homogentisate (module M00044, partly present)
(1) L-Tyrosine <=> 3-(4-Hydroxyphenyl)pyruvate. L-Tyrosine + 2-Oxoglutarate <=> 3-(4-Hydroxyphenyl)pyruvate + L-Glutamate (R00734, EC 2.6.1.1, 2.6.1.57, 2.6.1.9). Catalysed by aspartate aminotransferase: ATE48_14295; histidinol-phosphate aminotransferase: ATE48_10705; aromatic-amino-acid transaminase: ATE48_06640.
(2) 3-(4-Hydroxyphenyl)pyruvate <=> Homogentisate. 3-(4-Hydroxyphenyl)pyruvate + Oxygen <=> Homogentisate + CO2 (R02521, EC 1.13.11.27). Catalysed by 4-hydroxyphenylpyruvate dioxygenase: ATE48_08425.
(3) Homogentisate <=> 4-Maleylacetoacetate. Reaction R02519. No gene is listed for this step.
(4) 4-Maleylacetoacetate <=> 4-Fumarylacetoacetate (R03181, EC 5.2.1.2). Catalysed by maleylacetoacetate isomerase: ATE48_08400, ATE48_17605.
(5) 4-Fumarylacetoacetate <=> Acetoacetate + Fumarate. Acetoacetate + Fumarate <=> 4-Fumarylacetoacetate + H2O (R01364, EC 3.7.1.2). Catalysed by fumarylacetoacetate (FAA) hydrolase: ATE48_08395.

Molybdenum cofactor biosynthesis, GTP => molybdenum cofactor (module M00880, partly present)
(1) GTP <=> (8S)-3',8-Cyclo-7,8-dihydroguanosine 5'-triphosphate. Reaction R09394. No gene is listed for this step.
(2) (8S)-3',8-Cyclo-7,8-dihydroguanosine 5'-triphosphate <=> Precursor Z. (8S)-3',8-Cyclo-7,8-dihydroguanosine 5'-triphosphate + H2O <=> Precursor Z + Diphosphate (R11372, EC 4.6.1.17). Catalysed by cyclic pyranopterin monophosphate synthase: moaC (ATE48_08830).
(3) Precursor Z <=> Molybdopterin. Precursor Z + 2 Thiocarboxy-[sulfur-carrier protein] <=> Molybdopterin + 2 Sulfur-carrier protein (R09395, EC 2.8.1.12). Catalysed by molybdopterin synthase catalytic subunit: ATE48_08820.
(4) Molybdopterin <=> Adenylated molybdopterin. ATP + Molybdopterin <=> Diphosphate + Adenylated molybdopterin (R09726, EC 2.7.7.75). Catalysed by molybdopterin adenylyltransferase: ATE48_08825.
(5) Adenylated molybdopterin <=> Molybdoenzyme molybdenum cofactor. Adenylated molybdopterin + Molybdate <=> Molybdoenzyme molybdenum cofactor + AMP + H2O (R09735, EC 2.10.1.1). Catalysed by molybdopterin molybdotransferase: ATE48_08835.

Adenine ribonucleotide degradation, AMP => Urate (module M00958, partly present)
(1) AMP <=> IMP. Reaction R00181. No gene is listed for this step.
(2) IMP <=> Inosine. IMP + H2O <=> Inosine + Orthophosphate (R01126, EC 3.1.3.5). Catalysed by 5'/3'-nucleotidase: ATE48_01750.
(3) From the substrate of step 1: AMP <=> Adenosine. AMP + H2O <=> Adenosine + Orthophosphate (R00183, EC 3.1.3.5). Catalysed by 5'/3'-nucleotidase: ATE48_01750.
(4) Adenosine <=> Inosine. Adenosine + H2O <=> Inosine + Ammonia (R01560, EC 3.5.4.4). Catalysed by purine-nucleoside/S-methyl-5'-thioadenosine phosphorylase / adenosine deaminase: ATE48_14985.
(5) Inosine <=> Hypoxanthine. Inosine + Orthophosphate <=> Hypoxanthine + alpha-D-Ribose 1-phosphate (R01863, EC 2.4.2.1). Catalysed by purine-nucleoside/S-methyl-5'-thioadenosine phosphorylase / adenosine deaminase: ATE48_14985.
(6) Hypoxanthine <=> Xanthine. Reaction R01768 or R01769. No gene is listed for this step.
(7) Xanthine <=> Urate. Reaction R02103 or R02107. No gene is listed for this step.

C1-unit interconversion, prokaryotes (module M00140, partly present)
(1) Tetrahydrofolate <=> 5,10-Methylenetetrahydrofolate. 5,10-Methylenetetrahydrofolate + Glycine + H2O <=> Tetrahydrofolate + L-Serine (R00945, EC 2.1.2.1). Catalysed by glycine hydroxymethyltransferase: glyA (ATE48_01155).
(2) 5,10-Methylenetetrahydrofolate <=> 5,10-Methenyltetrahydrofolate. 5,10-Methylenetetrahydrofolate + NADP+ <=> 5,10-Methenyltetrahydrofolate + NADPH (R01220, EC 1.5.1.5). Catalysed by methylenetetrahydrofolate dehydrogenase (NADP+) / methenyltetrahydrofolate cyclohydrolase: ATE48_09480.
(3) 5,10-Methenyltetrahydrofolate <=> 10-Formyltetrahydrofolate. 5,10-Methenyltetrahydrofolate + H2O <=> 10-Formyltetrahydrofolate + H+ (R01655, EC 3.5.4.9). Catalysed by methylenetetrahydrofolate dehydrogenase (NADP+) / methenyltetrahydrofolate cyclohydrolase: ATE48_09480.
(4) 10-Formyltetrahydrofolate <=> Tetrahydrofolate. Reaction R00943. No gene is listed for this step.

Pantothenate biosynthesis, valine/L-aspartate => pantothenate (module M00119, partly present)
(1) L-Valine <=> 3-Methyl-2-oxobutanoic acid. Reaction R01214 (ATE48_10710, ATE48_15085), as in step 5 of module M00019.
(2) 3-Methyl-2-oxobutanoic acid <=> 2-Dehydropantoate. 5,10-Methylenetetrahydrofolate + 3-Methyl-2-oxobutanoic acid + H2O <=> Tetrahydrofolate + 2-Dehydropantoate (R01226, EC 2.1.2.11). Catalysed by 3-methyl-2-oxobutanoate hydroxymethyltransferase: ATE48_02125.
(3) 2-Dehydropantoate <=> (R)-Pantoate. Reaction R02472. No gene is listed for this step.
(4) New starting compound: L-Aspartate <=> beta-Alanine. Reaction R00489. No gene is listed for this step.
(5) (R)-Pantoate + beta-Alanine <=> Pantothenate. ATP + (R)-Pantoate + beta-Alanine <=> AMP + Diphosphate + Pantothenate (R02473, EC 6.3.2.1). Catalysed by pantoate--beta-alanine ligase: ATE48_16905.

Isoleucine biosynthesis, pyruvate => 2-oxobutanoate (module M00535, partly present)
(1) Pyruvate <=> (R)-2-Methylmalate. Reaction R07399. No gene is listed for this step.
(2) (R)-2-Methylmalate <=> 2-Methylmaleate. (R)-2-Methylmalate <=> 2-Methylmaleate + H2O (R03896, EC 4.2.1.35). Catalysed by 3-isopropylmalate/(R)-2-methylmalate dehydratase large subunit: ATE48_10725; 3-isopropylmalate/(R)-2-methylmalate dehydratase small subunit: ATE48_10720.
(3) 2-Methylmaleate <=> D-erythro-3-Methylmalate. 2-Methylmaleate + H2O <=> D-erythro-3-Methylmalate (R03898, EC 4.2.1.35). Catalysed by 3-isopropylmalate/(R)-2-methylmalate dehydratase large subunit: ATE48_10725; 3-isopropylmalate/(R)-2-methylmalate dehydratase small subunit: ATE48_10720.
(4) D-erythro-3-Methylmalate <=> 2-Oxobutanoate. 2-Oxobutanoate + CO2 + NADH + H+ <=> D-erythro-3-Methylmalate + NAD+ (R00994, EC 1.1.1.85). Catalysed by 3-isopropylmalate dehydrogenase: ATE48_10715.

Arginine succinyltransferase pathway, arginine => glutamate (module M00879, partly present)
(1) L-Arginine <=> N2-Succinyl-L-arginine. Succinyl-CoA + L-Arginine <=> CoA + N2-Succinyl-L-arginine (R00832, EC 2.3.1.109). Catalysed by arginine N-succinyltransferase: ATE48_02365.
(2) N2-Succinyl-L-arginine <=> N2-Succinyl-L-ornithine. N2-Succinyl-L-arginine + 2 H2O <=> N2-Succinyl-L-ornithine + CO2 + 2 Ammonia (R04189, EC 3.5.3.23). Catalysed by succinylarginine dihydrolase: ATE48_02355.
(3) N2-Succinyl-L-ornithine <=> N-Succinyl-L-glutamate 5-semialdehyde. Reaction R04217. No gene is listed for this step.
(4) N-Succinyl-L-glutamate 5-semialdehyde <=> N-Succinyl-L-glutamate. N-Succinyl-L-glutamate 5-semialdehyde + NAD+ + H2O <=> N-Succinyl-L-glutamate + NADH + H+ (R05049, EC 1.2.1.71). Catalysed by succinylglutamic semialdehyde dehydrogenase: astD (ATE48_02360).
(5) N-Succinyl-L-glutamate <=> L-Glutamate. Reaction R00411. No gene is listed for this step.

Betaine degradation, bacteria, betaine => pyruvate (module M00975, partly present)
(1) Betaine <=> N,N-Dimethylglycine. Reaction R13016. No gene is listed for this step.
(2) N,N-Dimethylglycine <=> Sarcosine. Reaction R01564 or R01565 or R13028. No gene is listed for this step.
(3) Sarcosine <=> Glycine. Sarcosine + H2O + Oxygen <=> Glycine + Formaldehyde + Hydrogen peroxide (R00610, EC 1.5.3.1). Catalysed by sarcosine oxidase: ATE48_04540.
(4) Glycine <=> L-Serine. Reaction R00945 (glyA), as in step 1 of module M00140.
(5) L-Serine <=> Pyruvate. L-Serine <=> Pyruvate + Ammonia (R00220, EC 4.3.1.17, 4.3.1.19). Catalysed by L-serine dehydratase: ATE48_17675; threonine dehydratase: ATE48_01310.

Hydroxyproline degradation, trans-4-hydroxy-L-proline => 2-oxoglutarate (module M00948, partly present)
(1) Hydroxyproline <=> cis-4-Hydroxy-D-proline (R03296, EC 5.1.1.8). Catalysed by 4-hydroxyproline epimerase: ATE48_11840.
(2) cis-4-Hydroxy-D-proline <=> 1-Pyrroline-4-hydroxy-2-carboxylate. Reaction R11428. No gene is listed for this step.
(3) 1-Pyrroline-4-hydroxy-2-carboxylate <=> 2,5-Dioxopentanoate. 1-Pyrroline-4-hydroxy-2-carboxylate + H2O <=> 2,5-Dioxopentanoate + Ammonia (R02280, EC 3.5.4.22). Catalysed by 1-pyrroline-4-hydroxy-2-carboxylate deaminase: ATE48_11835.
(4) 2,5-Dioxopentanoate <=> 2-Oxoglutarate. 2,5-Dioxopentanoate + NADP+ + H2O <=> 2-Oxoglutarate + NADPH + H+ (R00264, EC 1.2.1.3). Catalysed by aldehyde dehydrogenase (NAD+): ATE48_10815.

Thiamine salvage pathway, HMP/HET => TMP (module M00899, partly present)
(1) 5-(2-Hydroxyethyl)-4-methylthiazole <=> 4-Methyl-5-(2-phosphooxyethyl)thiazole. Reaction R04448. No gene is listed for this step.
(2) New starting compound: 4-Amino-5-hydroxymethyl-2-methylpyrimidine <=> 4-Amino-2-methyl-5-(phosphooxymethyl)pyrimidine. ATP + 4-Amino-5-hydroxymethyl-2-methylpyrimidine <=> ADP + 4-Amino-2-methyl-5-(phosphooxymethyl)pyrimidine (R03471, EC 2.7.1.49). Catalysed by hydroxymethylpyrimidine/phosphomethylpyrimidine kinase: ATE48_04625.
(3) 4-Amino-2-methyl-5-(phosphooxymethyl)pyrimidine <=> 4-Amino-5-hydroxymethyl-2-methylpyrimidine diphosphate. Reaction R04509 (ATE48_04625), as in step 7 of module M00895.
(4) 4-Amino-5-hydroxymethyl-2-methylpyrimidine diphosphate + 4-Methyl-5-(2-phosphooxyethyl)thiazole <=> Thiamin monophosphate. 4-Amino-5-hydroxymethyl-2-methylpyrimidine diphosphate + 4-Methyl-5-(2-phosphooxyethyl)thiazole <=> Diphosphate + Thiamin monophosphate (R03223, EC 2.5.1.3). Catalysed by thiamine-phosphate pyrophosphorylase: ATE48_06370, ATE48_10505.

Phenylalanine biosynthesis, chorismate => phenylpyruvate => phenylalanine (module M00024, partly present)
(1) Chorismate <=> Prephenate. Reaction R01715. No gene is listed for this step.
(2) Prephenate <=> Phenylpyruvate. Prephenate <=> Phenylpyruvate + H2O + CO2 (R01373, EC 4.2.1.51). Catalysed by prephenate dehydratase: ATE48_05115.
(3) Phenylpyruvate <=> L-Phenylalanine. L-Phenylalanine + 2-Oxoglutarate <=> Phenylpyruvate + L-Glutamate (R00694, EC 2.6.1.1, 2.6.1.57, 2.6.1.9). Catalysed by aspartate aminotransferase: ATE48_14295; histidinol-phosphate aminotransferase: ATE48_10705; aromatic-amino-acid transaminase: ATE48_06640.

C10-C20 isoprenoid biosynthesis, bacteria (module M00364, partly present)
(1) Dimethylallyl diphosphate + Isopentenyl diphosphate <=> Geranyl diphosphate. Dimethylallyl diphosphate + Isopentenyl diphosphate <=> Diphosphate + Geranyl diphosphate (R01658, EC 2.5.1.1). Catalysed by farnesyl diphosphate synthase: ATE48_03055.
(2) Geranyl diphosphate + Isopentenyl diphosphate <=> trans,trans-Farnesyl diphosphate. Geranyl diphosphate + Isopentenyl diphosphate <=> Diphosphate + trans,trans-Farnesyl diphosphate (R02003, EC 2.5.1.10). Catalysed by farnesyl diphosphate synthase: ATE48_03055.
(3) trans,trans-Farnesyl diphosphate + Isopentenyl diphosphate <=> Geranylgeranyl diphosphate. Reaction R02061. No gene is listed for this step.

Tyrosine biosynthesis, chorismate => arogenate => tyrosine (module M00040, partly present)
(1) Chorismate <=> Prephenate. Reaction R01715. No gene is listed for this step.
(2) Prephenate <=> L-Arogenate. Oxaloacetate + L-Arogenate <=> L-Aspartate + Prephenate (R01731, EC 2.6.1.57). Catalysed by aromatic-amino-acid transaminase: ATE48_06640.
(3) L-Arogenate <=> L-Tyrosine. L-Arogenate + NAD+ <=> L-Tyrosine + CO2 + NADH + H+ (R00732, EC 1.3.1.43). Catalysed by cyclohexadieny/prephenate dehydrogenase: ATE48_05320.

UDP-Glc biosynthesis, Glc => UDP-Glc (module M00549, partly present)
(1) alpha-D-Glucose <=> alpha-D-Glucose 6-phosphate. Reaction R01786 or R02189. No gene is listed for this step.
(2) alpha-D-Glucose 6-phosphate <=> D-Glucose 1-phosphate. D-Glucose 1-phosphate <=> alpha-D-Glucose 6-phosphate (R00959, EC 5.4.2.2). Catalysed by phosphomannomutase / phosphoglucomutase: ATE48_13455.
(3) D-Glucose 1-phosphate <=> UDP-glucose. UTP + D-Glucose 1-phosphate <=> Diphosphate + UDP-glucose (R00289, EC 2.7.7.9). Catalysed by UTP--glucose-1-phosphate uridylyltransferase: ATE48_13195.

Dissimilatory nitrate reduction, nitrate => ammonia (module M00530, partly present)
(1) Nitrate <=> Nitrite. Nitrite + Acceptor + H2O <=> Nitrate + Reduced acceptor (R00798, EC 1.7.99.-). Catalysed by nitrate reductase / nitrite oxidoreductase, alpha subunit: narZ (ATE48_08785); nitrate reductase / nitrite oxidoreductase, beta subunit: narH (ATE48_08780); nitrate reductase gamma subunit: ATE48_08765. Alternatively: Nitrate + Hydroquinone <=> Nitrite + Quinone + H2O (R09497, EC 1.7.5.1). Catalysed by nitrate reductase / nitrite oxidoreductase, alpha subunit: narZ; nitrate reductase / nitrite oxidoreductase, beta subunit: narH; nitrate reductase gamma subunit: ATE48_08765.
(2) Nitrite <=> Ammonia. Reaction R00787 or R05712. No gene is listed for this step.

Guanine ribonucleotide degradation, GMP => Urate (module M00959, partly present)
(1) GMP <=> Guanosine. GMP + H2O <=> Guanosine + Orthophosphate (R01227, EC 3.1.3.5). Catalysed by 5'/3'-nucleotidase: ATE48_01750.
(2) Guanosine <=> Guanine. Guanosine + Orthophosphate <=> Guanine + alpha-D-Ribose 1-phosphate (R02147, EC 2.4.2.1). Catalysed by purine-nucleoside/S-methyl-5'-thioadenosine phosphorylase / adenosine deaminase: ATE48_14985.
(3) Guanine <=> Xanthine. Reaction R01676. No gene is listed for this step.
(4) Xanthine <=> Urate. Reaction R02103 or R02107. No gene is listed for this step.

UDP-GalNAcA biosynthesis, UDP-GlcNAc => UDP-GalNAcA (module M01036, partly present)
(1) UDP-N-acetyl-alpha-D-glucosamine <=> UDP-N-acetyl-2-amino-2-deoxy-D-glucuronate. UDP-N-acetyl-alpha-D-glucosamine + 2 NAD+ + H2O <=> UDP-N-acetyl-2-amino-2-deoxy-D-glucuronate + 2 NADH + 2 H+ (R00421, EC 1.1.1.136). Catalysed by UDP-N-acetyl-D-glucosamine/UDP-N-acetyl-D-galactosamine dehydrogenase: ATE48_13225.
(2) UDP-N-acetyl-2-amino-2-deoxy-D-glucuronate <=> UDP-N-acetyl-D-galactosaminuronic acid. Reaction R08706. No gene is listed for this step.
(3) From the substrate of step 1: UDP-N-acetyl-alpha-D-glucosamine <=> UDP-N-acetyl-D-galactosamine. Reaction R00418. No gene is listed for this step.
(4) UDP-N-acetyl-D-galactosamine <=> UDP-N-acetyl-D-galactosaminuronic acid. UDP-N-acetyl-D-galactosamine + 2 NAD+ + H2O <=> UDP-N-acetyl-D-galactosaminuronic acid + 2 NADH + 2 H+ (R06894, EC 1.1.1.-). Catalysed by UDP-N-acetyl-D-glucosamine/UDP-N-acetyl-D-galactosamine dehydrogenase: ATE48_13225.

Dimethylsulfoniopropionate (DMSP) degradation, demethylation pathway, DMSP => methanethiol (module M00990, partly present)
(1) S,S-Dimethyl-beta-propiothetin <=> 3-(Methylthio)propanoate. Reaction R10333. No gene is listed for this step.
(2) 3-(Methylthio)propanoate <=> 3-(Methylthio)propanoyl-CoA. ATP + 3-(Methylthio)propanoate + CoA <=> AMP + Diphosphate + 3-(Methylthio)propanoyl-CoA (R10820, EC 6.2.1.44). Catalysed by 3-(methylthio)propionyl---CoA ligase: ATE48_16635.
(3) 3-(Methylthio)propanoyl-CoA <=> 3-(Methylthio)acryloyl-CoA. 3-(Methylthio)propanoyl-CoA + Acceptor <=> 3-(Methylthio)acryloyl-CoA + Reduced acceptor (R11130, EC 1.3.99.41). Catalysed by 3-(methylsulfanyl)propanoyl-CoA dehydrogenase: ATE48_03215, ATE48_15180.
(4) 3-(Methylthio)acryloyl-CoA <=> Methanethiol + Acetaldehyde. Reaction R10936. No gene is listed for this step.

UDP-MurNAc biosynthesis, anhMurNAc => UDP-MurNAc (module M00996, partly present)
(1) 1,6-Anhydro-N-acetyl-beta-muramate <=> N-Acetylmuramic acid 6-phosphate. Reaction R12755. No gene is listed for this step.
(2) N-Acetylmuramic acid 6-phosphate <=> N-Acetylmuramate. Reaction R11785. No gene is listed for this step.
(3) N-Acetylmuramate <=> N-Acetylmuramic acid alpha-1-phosphate. N-Acetylmuramate + ATP <=> N-Acetylmuramic acid alpha-1-phosphate + ADP (R11024, EC 2.7.1.221). Catalysed by N-acetylmuramate 1-kinase: ATE48_12355.
(4) N-Acetylmuramic acid alpha-1-phosphate <=> UDP-N-acetylmuramate. N-Acetylmuramic acid alpha-1-phosphate + UTP <=> UDP-N-acetylmuramate + Diphosphate (R11025, EC 2.7.7.99). Catalysed by N-acetyl-alpha-D-muramate 1-phosphate uridylyltransferase: ATE48_12360.

Further reactions
* 2-Hydroxymuconate <=> gamma-Oxalocrotonate (R03966, EC 5.3.2.6). Catalysed by 4-oxalocrotonate tautomerase: ATE48_12205.
* 2-Hydroxy-5-methyl-cis,cis-muconate <=> 2-Oxo-5-methyl-cis-muconate (R05389, EC 5.3.2.6). Catalysed by 4-oxalocrotonate tautomerase: ATE48_12205.
